One subsystem of AGORA 1.03 Eggerthella lenta DSM 2243, a genome-scale metabolic model of Eggerthella lenta DSM 2243: 17 reactions and 4 genes.

reaction | equation | compartment | EC | gene rule | PMID
oxidoreductase | 2-Octaprenyl-3-methyl-6-methoxy-1,4-benzoquinone + NADPH + O2 → H2O + NADP+ + 2-Octaprenyl-3-methyl-5-hydroxy-6-methoxy-1,4-benzoquinone | cytosol | - | - | -
3-demethylubiquinone-9 3-o-methyltransferase | S-Adenosyl-L-methionine + 2-Octaprenyl-3-methyl-5-hydroxy-6-methoxy-1,4-benzoquinone ⇌ S-Adenosyl-L-homocysteine + Ubiquinone-8 | cytosol | - | - | -
S-adenosylmethione:2-demthylmenaquinone methyltransferase (menaquinone 8) | 2-Demethylmenaquinone 8 + S-Adenosyl-L-methionine ⇌ S-Adenosyl-L-homocysteine + H+ + Menaquinone 8 | cytosol | - | - | -
2-heptaprenyl-1,4-naphthoquinone methyltransferase (EC 2.1.1.163) | S-Adenosyl-L-methionine + Demethylphylloquinone ⇌ S-Adenosyl-L-homocysteine + H+ + phylloquinone | cytosol | - | g.1738.peg.3168 | -
Hydroxybenzoate octaprenyltransferase | 4-hydroxybenzoate + all-trans-Octaprenyl diphosphate → 3-Octaprenyl-4-hydroxybenzoate + Diphosphate | cytosol | 2.5.1.39 | - | -
Octaprenyl-hydroxybenzoate decarboxylase | 3-Octaprenyl-4-hydroxybenzoate + H+ → 2-Octaprenylphenol + CO2 | cytosol | 4.1.1.98 | - | -
2-Octaprenylphenol hydroxylase | 2-Octaprenylphenol + 0.5 O2 → 2-Octaprenyl-6-hydroxyphenol | cytosol | - | - | -
2-octaprenyl-6-hydroxyphenol methylase | 2-Octaprenyl-6-hydroxyphenol + S-Adenosyl-L-methionine → 2-Octaprenyl-6-methoxyphenol + S-Adenosyl-L-homocysteine + H+ | cytosol | 2.1.1.222 | - | -
2-octaprenyl-6-methoxyphenol hydroxylase | 2-Octaprenyl-6-methoxyphenol + O2 → 2-Octaprenyl-6-methoxy-1,4-benzoquinone + H2O | cytosol | - | - | -
isochorismate synthase | chorismate ⇌ Isochorismate | cytosol | 5.4.4.2 | - | -
2-succinyl-5-enolpyruvyl-6-hydroxy-3-cyclohexene-1-carboxylic-acid synthase | 2-Oxoglutarate + H+ + Isochorismate → 2-Succinyl-5-enolpyruvyl-6-hydroxy-3-cyclohexene-1-carboxylate + CO2 | cytosol | - | g.1738.peg.936 | -
2-succinyl-6-hydroxy-2,4-cyclohexadiene-1-carboxylate synthase | 2-Succinyl-5-enolpyruvyl-6-hydroxy-3-cyclohexene-1-carboxylate → 2-Succinyl-6-hydroxy-2,4-cyclohexadiene-1-carboxylate + pyruvate | cytosol | 4.2.99.20 | - | -
O-succinylbenzoate-CoA synthase | 2-Succinyl-6-hydroxy-2,4-cyclohexadiene-1-carboxylate → H2O + o-Succinylbenzoate | cytosol | 4.2.1.113 | - | -
o-succinylbenzoate-CoA ligase | ATP + CoA + o-Succinylbenzoate → AMP + Diphosphate + O-Succinylbenzoyl-CoA | cytosol | 6.2.1.26 | - | -
naphthoate synthase | O-Succinylbenzoyl-CoA → CoA + 1,4-Dihydroxy-2-naphthoate | cytosol | 4.1.3.36 | g.1738.peg.173 | -
1,4-dihydroxy-2-naphthoate octaprenyltransferase (EC 2.5.1.74) | 1,4-Dihydroxy-2-naphthoate + Phytyl diphosphate ⇌ CO2 + Demethylphylloquinone + H+ + Diphosphate | cytosol | - | g.1738.peg.1845 | -
1,4-dihydroxy-2-naphthoate octaprenyltransferase | 1,4-Dihydroxy-2-naphthoate + H+ + all-trans-Octaprenyl diphosphate → 2-Demethylmenaquinol 8 + CO2 + Diphosphate | cytosol | 2.5.1.74 | g.1738.peg.1845 | -

Subsystem: Ubiquinone and other terpenoid-quinone biosynthesis